Cardiolipin Biosynthesis CL(a-15:0/i-18:0/a-21:0/22:0) (SMP0522897)

Organism: Mus musculus
Category: Metabolite Pathway / Metabolic

Description:
Cardiolipin (CL) is an important component of the inner mitochondrial membrane where it constitutes about 20% of the total lipid composition. It is essential for the optimal function of numerous enzymes that are involved in mitochondrial energy metabolism (Wikipedia). Cardiolipin biosynthesis occurs mainly in the mitochondria, but there also exists an alternative synthesis route for CDP-diacylglycerol that takes place in the endoplasmic reticulum. This second route may supplement this pathway. All membrane-localized enzymes are coloured dark green in the image. First, dihydroxyacetone phosphate (or glycerone phosphate) from glycolysis is used by the cytosolic enzyme glycerol-3-phosphate dehydrogenase [NAD(+)] to synthesize sn-glycerol 3-phosphate. Second, the mitochondrial outer membrane enzyme glycerol-3-phosphate acyltransferase esterifies an acyl-group to the sn-1 position of sn-glycerol 3-phosphate to form 1-acyl-sn-glycerol 3-phosphate (lysophosphatidic acid or LPA). Third, the enzyme 1-acyl-sn-glycerol-3-phosphate acyltransferase converts LPA into phosphatidic acid (PA or 1,2-diacyl-sn-glycerol 3-phosphate) by esterifying an acyl-group to the sn-2 position of the glycerol backbone. PA is then transferred to the inner mitochondrial membrane to continue cardiolipin synthesis. Fourth, magnesium-dependent phosphatidate cytidylyltransferase catalyzes the conversion of PA into CDP-diacylglycerol. Fifth, CDP-diacylglycerol--glycerol-3-phosphate 3-phosphatidyltransferase synthesizes phosphatidylglycerophosphate (PGP). Sixth, phosphatidylglycerophosphatase and protein-tyrosine phosphatase dephosphorylates PGP to form phosphatidylglycerol (PG). Last, cardiolipin synthase catalyzes the synthesis of cardiolipin by transferring a phosphatidyl group from a second CDP-diacylglycerol to PG. It requires a divalent metal cation cofactor.

References:
PMID 3027100, PMID 3755721, PMID 3015943, PMID 1721057, PMID 16682971, PMID 16141072